One subsystem of 292.0 (lanl/friendlyNets), a genome-scale metabolic model of Burkholderia cepacia: 5 reactions and 4 genes.
The model file names no subsystems; reactions are grouped by the subsystem or pathway that their identifiers have in BiGG, VMH, KEGG or MetaCyc, so a group may be only a fragment of its pathway.

reaction | equation | compartment | EC | gene rule | PMID
D-Fructose-1,6-bisphosphate 1-phosphohydrolase | D-fructose-1,6-bisphosphate + H2O => D-fructose-6-phosphate + Phosphate | cytosol | 3.1.3.11 | BURCE16_RS04940 [WP_006485729.1] | -
D-fructose-1,6-bisphosphate D-glyceraldehyde-3-phosphate-lyase (glycerone-phosphate-forming) | D-fructose-1,6-bisphosphate <=> Glycerone-phosphate + Glyceraldehyde3-phosphate | cytosol | 4.1.2.13 | WP_021164116.1 | -
S-(hydroxymethyl)glutathione dehydrogenase | S-(Hydroxymethyl)glutathione + NAD <=> S-Formylglutathione + NADH + H+ | cytosol | 1.-.-.-, 1.1.1.284 | BURCE16_RS14170 [WP_006483756.1] | -
S-Formylglutathione hydrolase | H2O + S-Formylglutathione <=> GSH + Formate + H+ | cytosol | 3.1.2.12 | WP_069253763.1 | -
S-(hydroxymethyl)glutathione synthase | GSH + Formaldehyde <=> S-(Hydroxymethyl)glutathione | cytosol | 4.4.1.22 | - | -

Genes: BURCE16_RS14170, BURCE16_RS04940, WP_021164116.1, WP_069253763.1

Subsystem: Methane metabolism